A KEGG organism pathway
Organism: Bernardetia aquimarina (Prokaryotes > Bacteria > Bacteroidota > Bernardetia)
Derived from the reference map by orthology, which does not show that the pathway is active here.
Only part of this genome's gene assignments is listed here.

[Reactions]
N-Acetyl-L-glutamate => N-Acetyl-L-glutamate 5-phosphate. ATP + N-Acetyl-L-glutamate <=> ADP + N-Acetyl-L-glutamate 5-phosphate (R02649, EC 2.7.2.8). Catalysed by acetylglutamate kinase: argB (ACE193_23330).
N-Acetyl-L-glutamate 5-phosphate => N-Acetyl-L-glutamate 5-semialdehyde. N-Acetyl-L-glutamate 5-semialdehyde + Orthophosphate + NADP+ <=> N-Acetyl-L-glutamate 5-phosphate + NADPH + H+ (R03443, EC 1.2.1.38). Catalysed by N-acetyl-gamma-glutamyl-phosphate reductase: argC (ACE193_23315).
2-Oxoglutarate => Succinyl-CoA. 2-Oxoglutarate + CoA + NAD+ <=> Succinyl-CoA + CO2 + NADH + H+ (R08549, EC 1.2.1.105). Catalysed by dihydrolipoyl dehydrogenase: lpdA (ACE193_12530), lpdA (ACE193_22090).
2-Oxoadipate => Glutaryl-CoA. 2-Oxoadipate + CoA + NAD+ <=> Glutaryl-CoA + CO2 + NADH + H+ (R01933, EC 1.2.1.-). Catalysed by dihydrolipoyl dehydrogenase: lpdA.
Pyruvate => Acetyl-CoA. Pyruvate + CoA + NAD+ <=> Acetyl-CoA + CO2 + NADH + H+ (R00209, EC 1.2.1.104). Catalysed by dihydrolipoyl dehydrogenase: lpdA.
3-Methyl-2-oxobutanoic acid => 2-Methylpropanoyl-CoA. 3-Methyl-2-oxobutanoic acid + CoA + NAD+ <=> 2-Methylpropanoyl-CoA + CO2 + NADH + H+ (R01210, EC 1.2.1.25). Catalysed by dihydrolipoyl dehydrogenase: lpdA.
(S)-3-Methyl-2-oxopentanoic acid => (S)-2-Methylbutanoyl-CoA. (S)-3-Methyl-2-oxopentanoic acid + CoA + NAD+ <=> (S)-2-Methylbutanoyl-CoA + CO2 + NADH + H+ (R03171, EC 1.2.1.25). Catalysed by dihydrolipoyl dehydrogenase: lpdA.
4-Methyl-2-oxopentanoate => 3-Methylbutanoyl-CoA. 4-Methyl-2-oxopentanoate + CoA + NAD+ <=> 3-Methylbutanoyl-CoA + CO2 + NADH + H+ (R01651, EC 1.2.1.25). Catalysed by dihydrolipoyl dehydrogenase: lpdA.

Name of this pathway: 2-Oxocarboxylic acid metabolism - Bernardetia aquimarina
KEGG pathway ber01210
Class: Pathway map

[Modules complete in this genome]
Citrate cycle, second carbon oxidation, 2-oxoglutarate => oxaloacetate (M00011)
